# Cysteine and methionine metabolism - Klebsiella aerogenes EA1509E
KEGG pathway ear00270
Organism: Klebsiella aerogenes EA1509E (Prokaryotes > Bacteria > Enterobacteria > Klebsiella)
The steps and any description are KEGG's general ones. This genome's genes are matched to them by orthology.
Class: Metabolism > Amino acid metabolism

Methionine salvage pathway (module M00034, complete in this genome)
1) L-Methionine => S-Adenosyl-L-methionine. Orthophosphate + Diphosphate + S-Adenosyl-L-methionine <=> ATP + L-Methionine + H2O (R00177, EC 2.5.1.6). Catalysed by S-adenosylmethionine synthetase: CCG33363.
2) S-Adenosyl-L-methionine => S-Adenosylmethioninamine. S-Adenosyl-L-methionine + H+ <=> S-Adenosylmethioninamine + CO2 (R00178, EC 4.1.1.50). Catalysed by S-adenosylmethionine decarboxylase: CCG31699.
3) S-Adenosylmethioninamine => 5'-Methylthioadenosine. S-Adenosylmethioninamine + Putrescine <=> 5'-Methylthioadenosine + Spermidine (R01920, EC 2.5.1.16). Catalysed by spermidine synthase: CCG31698.
4) 5'-Methylthioadenosine => 5-Methylthio-D-ribose. 5'-Methylthioadenosine + H2O <=> Adenine + 5-Methylthio-D-ribose (R01401, EC 3.2.2.9). Catalysed by adenosylhomocysteine nucleosidase: CCG31663.
5) 5-Methylthio-D-ribose => S-Methyl-5-thio-D-ribose 1-phosphate. ATP + 5-Methylthio-D-ribose <=> ADP + S-Methyl-5-thio-D-ribose 1-phosphate (R04143, EC 2.7.1.100). Catalysed by 5-methylthioribose kinase: CCG31228.
  Alternative to steps 4-5: 5'-Methylthioadenosine => S-Methyl-5-thio-D-ribose 1-phosphate. 5'-Methylthioadenosine + Orthophosphate <=> Adenine + S-Methyl-5-thio-D-ribose 1-phosphate (R01402, EC 2.4.2.28). Catalysed by purine-nucleoside/S-methyl-5'-thioadenosine phosphorylase / adenosine deaminase: CCG30448, CCG33914.
6) S-Methyl-5-thio-D-ribose 1-phosphate <=> S-Methyl-5-thio-D-ribulose 1-phosphate (R04420, EC 5.3.1.23). Catalysed by methylthioribose-1-phosphate isomerase: CCG31227.
7) S-Methyl-5-thio-D-ribulose 1-phosphate => 2,3-Diketo-5-methylthiopentyl-1-phosphate. S-Methyl-5-thio-D-ribulose 1-phosphate <=> 2,3-Diketo-5-methylthiopentyl-1-phosphate + H2O (R07392, EC 4.2.1.109). Catalysed by methylthioribulose-1-phosphate dehydratase: CCG31226.
8) 2,3-Diketo-5-methylthiopentyl-1-phosphate => 2-Hydroxy-3-keto-5-methylthiopentenyl-1-phosphate. Reaction R07393. No gene is listed for this step.
9) 2-Hydroxy-3-keto-5-methylthiopentenyl-1-phosphate => 1,2-Dihydroxy-5-(methylthio)pent-1-en-3-one. Reaction R07394. No gene is listed for this step.
  Alternative to steps 8-9: 2,3-Diketo-5-methylthiopentyl-1-phosphate => 1,2-Dihydroxy-5-(methylthio)pent-1-en-3-one. 2,3-Diketo-5-methylthiopentyl-1-phosphate + H2O <=> 1,2-Dihydroxy-5-(methylthio)pent-1-en-3-one + Orthophosphate (R07395, EC 3.1.3.77). Catalysed by enolase-phosphatase E1: CCG31224.
10) 1,2-Dihydroxy-5-(methylthio)pent-1-en-3-one => 4-Methylthio-2-oxobutanoic acid. 1,2-Dihydroxy-5-(methylthio)pent-1-en-3-one + Oxygen <=> 4-Methylthio-2-oxobutanoic acid + Formate (R07364, EC 1.13.11.54). Catalysed by 1,2-dihydroxy-3-keto-5-methylthiopentene dioxygenase: CCG31225.
11) 4-Methylthio-2-oxobutanoic acid => L-Methionine. 4-Methylthio-2-oxobutanoic acid + L-Glutamate <=> L-Methionine + 2-Oxoglutarate (R07396, EC 2.6.1.57). Catalysed by aromatic-amino-acid transaminase: CCG32299.

Methionine biosynthesis, aspartate => homoserine => methionine (module M00017, complete in this genome)
1) L-Aspartate => 4-Phospho-L-aspartate. ATP + L-Aspartate <=> ADP + 4-Phospho-L-aspartate (R00480, EC 2.7.2.4). Catalysed by aspartate kinase: CCG32328; bifunctional aspartokinase / homoserine dehydrogenase 1: CCG31853; bifunctional aspartokinase / homoserine dehydrogenase 2: CCG32485.
2) 4-Phospho-L-aspartate => L-Aspartate 4-semialdehyde. L-Aspartate 4-semialdehyde + Orthophosphate + NADP+ <=> 4-Phospho-L-aspartate + NADPH + H+ (R02291, EC 1.2.1.11). Catalysed by aspartate-semialdehyde dehydrogenase: CCG32918.
3) L-Aspartate 4-semialdehyde <=> L-Homoserine. L-Homoserine + NAD+ <=> L-Aspartate 4-semialdehyde + NADH + H+ (R01773, EC 1.1.1.3). Catalysed by bifunctional aspartokinase / homoserine dehydrogenase 1: CCG31853; bifunctional aspartokinase / homoserine dehydrogenase 2: CCG32485. Alternatively: L-Homoserine + NADP+ <=> L-Aspartate 4-semialdehyde + NADPH + H+ (R01775, EC 1.1.1.3). Catalysed by bifunctional aspartokinase / homoserine dehydrogenase 1: CCG31853; bifunctional aspartokinase / homoserine dehydrogenase 2: CCG32485.
4) L-Homoserine <=> O-Succinyl-L-homoserine. Succinyl-CoA + L-Homoserine <=> CoA + O-Succinyl-L-homoserine (R01777, EC 2.3.1.46). Catalysed by homoserine O-succinyltransferase/O-acetyltransferase: CCG32348.
5) O-Succinyl-L-homoserine => L-Cystathionine. O-Succinyl-L-homoserine + L-Cysteine <=> L-Cystathionine + Succinate (R03260, EC 2.5.1.48). Catalysed by cystathionine gamma-synthase: CCG32486.
6) From the product of step 3: L-Homoserine => O-Phospho-L-homoserine. ATP + L-Homoserine <=> ADP + O-Phospho-L-homoserine (R01771, EC 2.7.1.39). Catalysed by homoserine kinase: CCG31852.
7) O-Phospho-L-homoserine => L-Cystathionine. Reaction R13363. No gene is listed for this step.
8) L-Cystathionine => L-Homocysteine. L-Cystathionine + H2O <=> L-Homocysteine + Ammonia + Pyruvate (R01286, EC 4.4.1.13). Catalysed by cysteine-S-conjugate beta-lyase: CCG33289; cysteine-S-conjugate beta-lyase: CCG30288.
9) L-Homocysteine => L-Methionine. 5-Methyltetrahydrofolate + L-Homocysteine <=> Tetrahydrofolate + L-Methionine (R00946, EC 2.1.1.13). Catalysed by 5-methyltetrahydrofolate--homocysteine methyltransferase: CCG32343. Alternatively: 5-Methyltetrahydropteroyltri-L-glutamate + L-Homocysteine <=> Tetrahydropteroyltri-L-glutamate + L-Methionine (R04405, EC 2.1.1.14). Catalysed by 5-methyltetrahydropteroyltriglutamate--homocysteine methyltransferase: CCG31264, CCG32406.

Methionine degradation (module M00035, complete in this genome)
1) L-Methionine => S-Adenosyl-L-methionine. Reaction R00177 (CCG33363), as in step 1 of module M00034.
2) S-Adenosyl-L-methionine => S-Adenosyl-L-homocysteine. S-Adenosyl-L-methionine + DNA cytosine <=> S-Adenosyl-L-homocysteine + 5-Methylcytosine in DNA (R04858, EC 2.1.1.37). Catalysed by DNA (cytosine-5)-methyltransferase 1: CCG28653, CCG28715, CCG29332, CCG33880.
3) S-Adenosyl-L-homocysteine => L-Homocysteine. S-Adenosyl-L-homocysteine + H2O <=> Adenosine + L-Homocysteine (R00192, EC 3.13.2.1). Catalysed by adenosylhomocysteinase: CCG29215.
4) L-Serine + L-Homocysteine => L-Cystathionine. L-Serine + L-Homocysteine <=> L-Cystathionine + H2O (R01290, EC 4.2.1.22). Catalysed by cystathionine beta-synthase: CCG30114.

Cysteine biosynthesis, serine => cysteine (module M00021, complete in this genome)
1) L-Serine <=> O-Acetyl-L-serine. L-Serine + Acetyl-CoA <=> O-Acetyl-L-serine + CoA (R00586, EC 2.3.1.30). Catalysed by serine O-acetyltransferase: CCG32753.
2) O-Acetyl-L-serine + Hydrogen sulfide => L-Cysteine. O-Acetyl-L-serine + Hydrogen sulfide <=> L-Cysteine + Acetate (R00897, EC 2.5.1.47). Catalysed by cysteine synthase: CCG28842.

Cysteine biosynthesis, methionine => cysteine (module M00609, partly present)
1) L-Methionine => S-Adenosyl-L-methionine. Reaction R00177 (CCG33363), as in step 1 of module M00034.
2) S-Adenosyl-L-methionine => S-Adenosyl-L-homocysteine. Reaction R10404. No gene is listed for this step.
3) S-Adenosyl-L-homocysteine => S-Ribosyl-L-homocysteine. S-Adenosyl-L-homocysteine + H2O <=> S-Ribosyl-L-homocysteine + Adenine (R00194, EC 3.2.2.9). Catalysed by adenosylhomocysteine nucleosidase: CCG31663.
4) S-Ribosyl-L-homocysteine => L-Homocysteine. S-Ribosyl-L-homocysteine <=> (S)-4,5-Dihydroxypentane-2,3-dione + L-Homocysteine (R01291, EC 4.4.1.21). Catalysed by S-ribosylhomocysteine lyase: CCG33700.
5) L-Homocysteine => L-Cystathionine. Reaction R10305. No gene is listed for this step.
6) L-Cystathionine <=> L-Cysteine. L-Cystathionine + H2O <=> L-Cysteine + Ammonia + 2-Oxobutanoate (R01001, EC 4.4.1.1). Catalysed by cystathionine gamma-lyase: CCG30115.

Further reactions
  1,2-Dihydroxy-5-(methylthio)pent-1-en-3-one => 3-(Methylthio)propanoate. 1,2-Dihydroxy-5-(methylthio)pent-1-en-3-one + Oxygen <=> 3-(Methylthio)propanoate + Formate + CO (R07363, EC 1.13.11.53). Catalysed by 1,2-dihydroxy-3-keto-5-methylthiopentene dioxygenase: CCG31225.
  L-Homocysteine => L-Methionine. S-Methyl-L-methionine + L-Homocysteine <=> 2 L-Methionine (R11063, EC 2.1.1.10). Catalysed by homocysteine S-methyltransferase: CCG31585.
  L-Homoserine => O-Acetyl-L-homoserine. Acetyl-CoA + L-Homoserine <=> CoA + O-Acetyl-L-homoserine (R01776, EC 2.3.1.31). Catalysed by homoserine O-succinyltransferase/O-acetyltransferase: CCG32348.
  O-Acetyl-L-homoserine => L-Homocysteine. O-Acetyl-L-homoserine + Thiosulfate + Thioredoxin + H+ <=> L-Homocysteine + Sulfite + Thioredoxin disulfide + Acetate (R02026). Catalysed by cystathionine gamma-synthase: CCG32486.
  O-Acetyl-L-homoserine => L-Cystathionine. O-Acetyl-L-homoserine + L-Cysteine <=> L-Cystathionine + Acetate (R03217, EC 2.5.1.48). Catalysed by cystathionine gamma-synthase: CCG32486.
  O-Succinyl-L-homoserine => 2-Oxobutanoate. O-Succinyl-L-homoserine + H2O <=> 2-Oxobutanoate + Succinate + Ammonia (R00999, EC 2.5.1.48). Catalysed by cystathionine gamma-synthase: CCG32486.
  2-Oxobutanoate <=> (S)-2-Aminobutanoate. (S)-2-Aminobutanoate + 2-Oxoglutarate <=> 2-Oxobutanoate + L-Glutamate (R10991, EC 2.6.1.42). Catalysed by branched-chain amino acid aminotransferase: CCG32457.
  (S)-2-Aminobutanoate => gamma-L-Glutamyl-L-2-aminobutyrate. ATP + L-Glutamate + (S)-2-Aminobutanoate <=> ADP + Orthophosphate + gamma-L-Glutamyl-L-2-aminobutyrate (R10993, EC 6.3.2.2). Catalysed by glutamate---cysteine ligase: CCG33699.
  O-Succinyl-L-homoserine => L-Homocysteine. O-Succinyl-L-homoserine + Hydrogen sulfide <=> L-Homocysteine + Succinate (R01288, EC 2.5.1.48). Catalysed by cystathionine gamma-synthase: CCG32486.
  L-Cysteine <=> Pyruvate. L-Cysteine + H2O <=> Hydrogen sulfide + Pyruvate + Ammonia (R00782, EC 4.4.1.1, 4.4.1.13, 4.4.1.28). Catalysed by cystathionine gamma-lyase: CCG30115; cysteine-S-conjugate beta-lyase: CCG33289; cysteine-S-conjugate beta-lyase: CCG30288; L-cysteine desulfidase: CCG31414.
  3-Sulfino-L-alanine => 3-Sulfinylpyruvate. 3-Sulfino-L-alanine + 2-Oxoglutarate <=> 3-Sulfinylpyruvate + L-Glutamate (R02619, EC 2.6.1.1). Catalysed by aspartate aminotransferase: CCG30913.
  Mercaptopyruvate => Pyruvate. Mercaptopyruvate + Thioredoxin <=> Hydrogen sulfide + Pyruvate + Thioredoxin disulfide (R03105, EC 2.8.1.2). Catalysed by thiosulfate/3-mercaptopyruvate sulfurtransferase: CCG33973.
  L-Cysteine <=> Mercaptopyruvate. L-Cysteine + 2-Oxoglutarate <=> Mercaptopyruvate + Glutamate (R00896, EC 2.6.1.1). Catalysed by aspartate aminotransferase: CCG30913.
  L-Cysteate <=> 3-Sulfopyruvate. L-Cysteate + 2-Oxoglutarate <=> 3-Sulfopyruvate + L-Glutamate (R02433, EC 2.6.1.1). Catalysed by aspartate aminotransferase: CCG30913.
  L-Cysteine <=> D-Cysteine (R00903, EC 5.1.1.10). Catalysed by amino-acid racemase: CCG33546.
  D-Cysteine => Pyruvate. D-Cysteine + H2O <=> Hydrogen sulfide + Ammonia + Pyruvate (R01874, EC 4.4.1.15). Catalysed by D-cysteine desulfhydrase: CCG29344.
  L-Cystine => Thiocysteine. L-Cystine + H2O <=> Pyruvate + Ammonia + Thiocysteine (R02408, EC 4.4.1.1, 4.4.1.13). Catalysed by cystathionine gamma-lyase: CCG30115; cysteine-S-conjugate beta-lyase: CCG33289; cysteine-S-conjugate beta-lyase: CCG30288.
  L-Serine => Dehydroalanine. L-Serine <=> Dehydroalanine + H2O (R00590, EC 4.3.1.17). Catalysed by L-serine dehydratase: CCG29485, CCG29525, CCG33583.
  O-Phospho-L-serine <=> 3-Phosphonooxypyruvate. O-Phospho-L-serine + 2-Oxoglutarate <=> 3-Phosphonooxypyruvate + L-Glutamate (R04173, EC 2.6.1.52). Catalysed by phosphoserine aminotransferase: CCG30933.
  3-Phosphonooxypyruvate <=> 3-Phospho-D-glycerate. 3-Phospho-D-glycerate + NAD+ <=> 3-Phosphonooxypyruvate + NADH + H+ (R01513, EC 1.1.1.95). Catalysed by D-3-phosphoglycerate dehydrogenase / 2-oxoglutarate reductase: CCG30768, CCG33403.
  O-Phospho-L-serine => L-Cysteine. O-Phospho-L-serine + Hydrogen sulfide <=> L-Cysteine + Orthophosphate (R07274, EC 2.5.1.47). Catalysed by cysteine synthase: CCG28842.
  O-Acetyl-L-serine => S-Sulfo-L-cysteine. O-Acetyl-L-serine + Thiosulfate <=> S-Sulfo-L-cysteine + Acetate (R03132, EC 2.5.1.144). Catalysed by S-sulfo-L-cysteine synthase (O-acetyl-L-serine-dependent): CCG28834.
  L-Methionine S-oxide => L-Methionine. L-Methionine + Thioredoxin disulfide + H2O <=> L-Methionine S-oxide + Thioredoxin (R02025, EC 1.8.4.14). Catalysed by L-methionine (R)-S-oxide reductase: CCG29466.
  (2R)-3-Sulfolactate <=> 3-Sulfopyruvate. (2R)-3-Sulfolactate + NAD+ <=> 3-Sulfopyruvate + NADH + H+ (R07136, EC 1.1.1.37). Catalysed by malate dehydrogenase: CCG33079.

Modules complete in this genome
  Cysteine biosynthesis, serine => cysteine (M00021)
  Methionine degradation (M00035)
  Methionine salvage pathway (M00034)
  Cysteine biosynthesis, homocysteine + serine => cysteine (M00338)
  Methionine biosynthesis, aspartate => homoserine => methionine (M00017)
